Nicotinate and nicotinamide metabolism - Enterobacter sp. T2
KEGG pathway enz00760
Organism: Enterobacter sp. T2 (Prokaryotes > Bacteria > Enterobacteria > Enterobacter)
Genes are placed on KEGG's reference pathway by orthology. The organism may not use every step.
Class: Metabolism > Metabolism of cofactors and vitamins

[NAD biosynthesis, aspartate => quinolinate => NAD (module M00115, partly present)]
(1) L-Aspartate => Iminoaspartate. L-Aspartate + Oxygen <=> Iminoaspartate + Hydrogen peroxide (R00481, EC 1.4.3.16). Catalysed by L-aspartate oxidase: nadB (G0034_17365). Alternatively: L-Aspartate + NAD+ <=> Iminoaspartate + NADH + H+ (R07410, EC 1.4.1.21). Catalysed by aspartate dehydrogenase: G0034_18830. Alternatively: L-Aspartate + NADP+ <=> Iminoaspartate + NADPH + H+ (R07407, EC 1.4.1.21). Catalysed by aspartate dehydrogenase: G0034_18830.
(2) Iminoaspartate => Quinolinate. Reaction R04292. No gene is listed for this step.
(3) Quinolinate => Nicotinate D-ribonucleotide. Nicotinate D-ribonucleotide + Diphosphate + CO2 <=> Quinolinate + 5-Phospho-alpha-D-ribose 1-diphosphate (R03348, EC 2.4.2.19). Catalysed by nicotinate-nucleotide pyrophosphorylase (carboxylating): nadC (G0034_03740).
(4) Nicotinate D-ribonucleotide <=> Deamino-NAD+. ATP + Nicotinate D-ribonucleotide <=> Diphosphate + Deamino-NAD+ (R03005, EC 2.7.7.1, 2.7.7.18). Catalysed by nicotinate-nucleotide adenylyltransferase: nadD (G0034_06100); HTH-type transcriptional regulator, transcriptional repressor of NAD biosynthesis genes: nadR (G0034_03210).
(5) Deamino-NAD+ => NAD+. ATP + Deamino-NAD+ + Ammonia <=> AMP + Diphosphate + NAD+ (R00189, EC 6.3.1.5). Catalysed by NAD+ synthase: nadE (G0034_08865).

[Further reactions]
  Succinate semialdehyde => Succinate. Succinate semialdehyde + NAD+ + H2O <=> Succinate + NADH + H+ (R00713, EC 1.2.1.16, 1.2.1.24). Catalysed by succinate-semialdehyde dehydrogenase / glutarate-semialdehyde dehydrogenase: G0034_02850, G0034_20535; succinate-semialdehyde dehydrogenase: sad (G0034_11190).
  Succinate semialdehyde => Succinate. Succinate semialdehyde + NADP+ + H2O <=> Succinate + NADPH + H+ (R00714, EC 1.2.1.16, 1.2.1.79). Catalysed by succinate-semialdehyde dehydrogenase / glutarate-semialdehyde dehydrogenase: G0034_02850, G0034_20535; succinate-semialdehyde dehydrogenase: sad.
  Nicotinate D-ribonucleotide <=> Nicotinate. Nicotinate D-ribonucleotide + Diphosphate + ADP + Orthophosphate <=> Nicotinate + 5-Phospho-alpha-D-ribose 1-diphosphate + ATP + H2O + H+ (R01724, EC 6.3.4.21). Catalysed by nicotinate phosphoribosyltransferase: pncB (G0034_07565).
  Nicotinate D-ribonucleotide => Nicotinate D-ribonucleoside. Nicotinate D-ribonucleotide + H2O <=> Nicotinate D-ribonucleoside + Orthophosphate (R03346, EC 3.1.3.5). Catalysed by 5'-nucleotidase: nagD (G0034_06220); 5'/3'-nucleotidase: surE (G0034_18150); 5'-nucleotidase / UDP-sugar diphosphatase: G0034_05200.
  Nicotinate D-ribonucleoside <=> Nicotinate. Nicotinate D-ribonucleoside + Orthophosphate <=> Nicotinate + alpha-D-Ribose 1-phosphate + H+ (R02295, EC 2.4.2.1). Catalysed by purine-nucleoside phosphorylase: xapA (G0034_16630); purine-nucleoside phosphorylase: deoD (G0034_03155).
  Deamino-NAD+ => Nicotinate D-ribonucleotide. Deamino-NAD+ + H2O <=> AMP + Nicotinate D-ribonucleotide (R03004, EC 3.6.1.22, 3.6.1.9). Catalysed by NAD+ diphosphatase: nudC (G0034_01030); nucleoside triphosphate diphosphatase: mazG (G0034_18260).
  Nicotinamide => Nicotinate. Nicotinamide + H2O <=> Nicotinate + Ammonia (R01268, EC 3.5.1.19). Catalysed by nicotinamidase/pyrazinamidase: pncA (G0034_08740).
  NAD+ => Nicotinamide D-ribonucleotide. NAD+ + H2O <=> AMP + Nicotinamide D-ribonucleotide (R00103, EC 3.6.1.22, 3.6.1.9). Catalysed by NAD+ diphosphatase: nudC; nucleoside triphosphate diphosphatase: mazG.
  Nicotinamide D-ribonucleotide <=> NAD+. ATP + Nicotinamide D-ribonucleotide <=> Diphosphate + NAD+ (R00137, EC 2.7.7.1, 2.7.7.18). Catalysed by nicotinate-nucleotide adenylyltransferase: nadD; HTH-type transcriptional regulator, transcriptional repressor of NAD biosynthesis genes: nadR.
  NAD+ => NADP+. ATP + NAD+ <=> ADP + NADP+ (R00104, EC 2.7.1.23). Catalysed by NAD+ kinase: nadK (G0034_17565).
  NAD+ <=> NADP+. NADPH + NAD+ <=> NADP+ + NADH (R00112, EC 1.6.1.1). Catalysed by NAD(P) transhydrogenase: sthA (G0034_22485).
  NAD+ => Nicotinamide. NAD+ + Histone N6-acetyl-L-lysine + H2O <=> Nicotinamide + Histone-L-lysine + O-Acetyl-ADP-ribose + H+ (R10633, EC 2.3.1.286). Catalysed by NAD-dependent protein deacetylase/lipoamidase: cobB (G0034_08530).
  NAD+ => Nicotinamide. NAD+ + Protein N6-acetyl-L-lysine + H2O <=> Nicotinamide + Protein lysine + O-Acetyl-ADP-ribose + H+ (R10634, EC 2.3.1.286). Catalysed by NAD-dependent protein deacetylase/lipoamidase: cobB.
  NAD+ <=> NADP+. NADPH + NAD+ + H+ <=> NADP+ + NADH + H+ (R13176, EC 7.1.1.1). Catalysed by proton-translocating NAD(P)+ transhydrogenase subunit alpha: pntA (G0034_09620); proton-translocating NAD(P)+ transhydrogenase subunit beta: pntB (G0034_09625).
  Nicotinamide D-ribonucleotide => Nicotinate D-ribonucleotide. Nicotinamide D-ribonucleotide + H2O <=> Nicotinate D-ribonucleotide + Ammonia (R02322, EC 3.5.1.42). Catalysed by nicotinamide-nucleotide amidase: pncC (G0034_17885).
  Nicotinamide D-ribonucleotide => Nicotinamide-beta-riboside. Nicotinamide D-ribonucleotide + H2O <=> Nicotinamide-beta-riboside + Orthophosphate (R02323, EC 3.1.3.5). Catalysed by 5'-nucleotidase: nagD; 5'/3'-nucleotidase: surE; 5'-nucleotidase / UDP-sugar diphosphatase: G0034_05200.
  Nicotinamide-beta-riboside <=> Nicotinamide. Nicotinamide-beta-riboside + Orthophosphate <=> Nicotinamide + alpha-D-Ribose 1-phosphate (R02294, EC 2.4.2.1). Catalysed by purine-nucleoside phosphorylase: xapA; purine-nucleoside phosphorylase: deoD.
  Nicotinamide-beta-riboside => Nicotinamide D-ribonucleotide. ATP + Nicotinamide-beta-riboside <=> ADP + Nicotinamide D-ribonucleotide (R02324, EC 2.7.1.22). Catalysed by HTH-type transcriptional regulator, transcriptional repressor of NAD biosynthesis genes: nadR.

[Compounds on the reference map, across all species]
NAD+; NADP+; Pyruvate; Succinate; L-Aspartate; Glycerone phosphate; Fumarate; Nicotinamide; Propanoate; Succinate semialdehyde; Nicotinate; 4-Aminobutanoate; Nicotinamide D-ribonucleotide; Nicotine; Deamino-NAD+; 2,3-Dimethylmaleate; 6-Hydroxynicotinate; (S)-6-Hydroxynicotine; 2,5-Dihydroxypyridine; Nicotinate D-ribonucleotide; 6-Hydroxypseudooxynicotine; Maleic acid; Maleamate; Methylitaconate; 1-Methylnicotinamide; 2-Methyleneglutarate; (R)-6-Hydroxynicotine; 2,6-Dihydroxypyridine; Nicotinamide-beta-riboside; 2,3,6-Trihydroxypyridine; (2R,3S)-2,3-Dimethylmalate; Quinolinate; 6-Oxo-1,4,5,6-tetrahydronicotinate; Nicotinurate; Iminoaspartate; Nicotinate D-ribonucleoside; N1-Methyl-2-pyridone-5-carboxamide; N1-Methyl-4-pyridone-5-carboxamide; 1-Methylpyrrolinium; 2,6-Dihydroxynicotinate; 2,6-Dihydroxypseudooxynicotine; 4-Methylaminobutyrate; 2,6-Dihydroxy-N-methylmyosmine; Blue pigment; 2-Formylglutarate; (R)-Nicotine; (S)-2-(Hydroxymethyl)glutarate; N-Formylmaleamic acid; 4-Oxo-1-(3-pyridyl)-1-butanone; 3-Succinoylpyridine; 6-Hydroxy-3-succinoylpyridine; Pseudooxynicotine; 3,3'-Bipyridine-2,2',5,5',6,6'-hexol; N-Methylmyosmine; 5-(6-Hydroxypyridin-3-yl)-1-methyl-3,4-dihydro-2H-pyrrol-1-ium

[Related pathways]
  Citrate cycle (TCA cycle); Alanine, aspartate and glutamate metabolism; Tryptophan metabolism; Pyruvate metabolism; C5-Branched dibasic acid metabolism
